Ubiquinone synthesis in Homo sapiens
Subsystem of blankName (QuantitativeBiology/ai-hackathon-humangem), a genome-scale metabolic model of Homo sapiens. It holds 10 reactions and 3 genes.

1. 3- (4-Hydroxyphenyl-)Lactate Formation (MAR00040)
   4-hydroxyphenylpyruvate + H+ + NADH -> NAD+ + 4-hydroxyphenyllactate  (mitochondria)
   Evidence: PMID 11583838, 12232327

2. 4-Hydroxycinnamate Formation (MAR01724)
   4-hydroxyphenyllactate -> H2O + 4-coumarate  (mitochondria)
   Evidence: PMID 11583838, 12232327

3. P-Coumaroyl Coenzyme A Formation (MAR00135), EC 6.2.1.12
   ATP + CoA + 4-coumarate -> AMP + PPi + 4-coumaroyl-CoA  (mitochondria)
   Evidence: PMID 11583838, 12232327

4. 4-Hydroxybenzoyl Coenzyme A Formation (MAR00047)
   CoA + H2O + NAD+ + 4-coumaroyl-CoA -> acetyl-CoA + H+ + NADH + 4-hydroxybenzoyl-CoA  (mitochondria)
   Evidence: PMID 11583838, 12232327

5. 4-Hydroxybenzoate Formation (MAR00048)
   H2O + 4-hydroxybenzoyl-CoA -> 4-hydroxybenzoate + CoA + H+  (mitochondria)
   Evidence: PMID 11583838, 12232327

6. Hydroxylation of 3-Decaprenyl-4-Hydroxybenzoate (NADH) (MAR00041)
   3-decaprenyl-4-hydroxybenzoate + H+ + NADH + O2 -> 3,4-dihydroxy-5-all-trans-decaprenylbenzoate + H2O + NAD+  (mitochondria)
   Evidence: PMID 11051212

7. Ubiquinone Biosynthesis Monooxgenase Coq6 (MAR00133)
   2-methoxy-6-(all-trans-decaprenyl)phenol + O2 -> H2O + 2-Decaprenyl-6-Methoxy-1,4-Benzoquinone  (mitochondria)
   Genes: COQ6
   Evidence: PMID 11051212, 1965190, 7380842

8. Ubiquinone Biosynthesis Methyltransferase Coq5 (MAR00132)
   SAM + 2-Decaprenyl-6-Methoxy-1,4-Benzoquinone -> H+ + SAH + 2-Decaprenyl-6-Methoxy-3-Methyl-1,4-Benzoquinone  (mitochondria)
   Evidence: PMID 10777520, 1965190, 7380842

9. Ubiquinone Biosynthesis Coq7 (MAR00134), EC 3.1.1.1
   H+ + NADPH + O2 + 2-Decaprenyl-6-Methoxy-3-Methyl-1,4-Benzoquinone -> H2O + NADP+ + 2-Decaprenyl-5-Hydroxy-6-Methoxy-3-Methyl-1,4-Benzoquinone  (mitochondria)
   Genes: COQ7
   Evidence: PMID 11051212, 1965190, 7380842

10. Methyltransferase Coq3 (MAR00131)
   SAM + 2-Decaprenyl-5-Hydroxy-6-Methoxy-3-Methyl-1,4-Benzoquinone -> H+ + SAH + ubiquinone  (mitochondria)
   Genes: COQ3
   Evidence: PMID 10777520, 11051212, 1965190, 7380842